AGORA2 Bacillus cereus MSX A12: Transport, extracellular (part 1 of 2)
Organism: Bacillus cereus MSX A12
203 reactions and 244 genes.

1. 2-Hydroxyphenylacetate transport in via proton symport reversible
   2-Hydroxyphenylacetate [extracellular space] + H+ [extracellular space] ⇌ 2-Hydroxyphenylacetate [cytosol] + H+ [cytosol]

2. 2-Oxobutanoate transport via proton symport, reversible
   2-Oxobutanoate [extracellular space] + H+ [extracellular space] ⇌ 2-Oxobutanoate [cytosol] + H+ [cytosol]

3. 5-aminosalicylic acid permease
   5-Aminosalicylic Acid (Mesalamine) [extracellular space] ⇌ 5-Aminosalicylic Acid (Mesalamine) [cytosol]

4. 5-Fluorouracil transport via Faciliated Diffusion
   5-Fluorouracil [extracellular space] ⇌ 5-Fluorouracil [cytosol]

5. Transport of 4-Aminobutyrate  via Proton Symport, Reversible
   4-Aminobutanoate [extracellular space] + H+ [extracellular space] ⇌ 4-Aminobutanoate [cytosol] + H+ [cytosol]
   Genes: II7_RS03035

6. N-Acetyl-5-Aminosalicylic Acid permease
   N-Acetyl-5-Aminosalicylic Acid [cytosol] ⇌ N-Acetyl-5-Aminosalicylic Acid [extracellular space]

7. Acetoacetate Transport via Proton Symport
   Acetoacetate [extracellular space] + H+ [extracellular space] ⇌ Acetoacetate [cytosol] + H+ [cytosol]
   Genes: II7_RS05220

8. Acetaldehyde Reversible Transport
   Acetaldehyde [extracellular space] ⇌ Acetaldehyde [cytosol]

9. N-Acetyl-D-glucosamine transport via PEP:Pyr PTS, EC 2.7.1.69
   N-acetyl-D-glucosamine [extracellular space] + Phosphoenolpyruvate [cytosol] → N-acetyl-D-glucosamine 6-phosphate(2-) [cytosol] + Pyruvate [cytosol]
   Genes: II7_RS01080 and (II7_RS18600 or II7_RS01070) and unknown gene and (II7_RS18600 or II7_RS01070)

10. Transport of Pyruvate Reversible via Proton Symport
   H+ [extracellular space] + Pyruvate [extracellular space] ⇌ H+ [cytosol] + Pyruvate [cytosol]

11. N-Acetylisoniazid permease
   N-Acetylisoniazid [cytosol] ⇌ N-Acetylisoniazid [extracellular space]

12. R acetoin diffusion
   (R)-Acetoin [extracellular space] ⇌ (R)-Acetoin [cytosol]

13. acetate transporter
   Acetate [extracellular space] ⇌ Acetate [cytosol]

14. Adenosine Transport Cnt3
   Adenosine [extracellular space] + H+ [extracellular space] ⇌ Adenosine [cytosol] + H+ [cytosol]
   Genes: II7_RS27650

15. Adenosylcobalamin transport via ABC system
   Adenosylcobalamin [extracellular space] + ATP [cytosol] + H2O [cytosol] → Adenosylcobalamin [cytosol] + ADP [cytosol] + H+ [cytosol] + phosphate [cytosol]
   Genes: 1053221.3.3883_54.peg

16. L-alanyl-L-aspartate transport via ABC system
   L-alanyl-L-aspartate [extracellular space] + ATP [cytosol] + H2O [cytosol] → ADP [cytosol] + L-alanyl-L-aspartate [cytosol] + H+ [cytosol] + phosphate [cytosol]
   Genes: (II7_RS15100 or II7_RS25165) or (II7_RS16935 or II7_RS09605 or II7_RS10170 or II7_RS25175 or II7_RS15110 or II7_RS15505 or II7_RS28585) or (II7_RS15105 or II7_RS28590 or II7_RS25170 or II7_RS17730) or (II7_RS03850 or II7_RS17750 or II7_RS15090 or II7_RS28570 or II7_RS25140 or II7_RS11225 or II7_RS25145 or II7_RS07120 or II7_RS03840 or II7_RS16670 or II7_RS25160 or II7_RS07675 or II7_RS12150 or II7_RS11990 or II7_RS03845 or II7_RS28575 or II7_RS15120)

17. L-alanyl-L-glutamine transport via ABC system
   L-alanyl-L-glutamine [extracellular space] + ATP [cytosol] + H2O [cytosol] → ADP [cytosol] + L-alanyl-L-glutamine [cytosol] + H+ [cytosol] + phosphate [cytosol]
   Genes: (II7_RS15100 or II7_RS25165) or (II7_RS28585 or II7_RS15110 or II7_RS25175 or II7_RS15505 or II7_RS10170 or II7_RS09605 or II7_RS16935) or (II7_RS25170 or II7_RS28590 or II7_RS15105 or II7_RS17730) or (II7_RS03845 or II7_RS28575 or II7_RS15120 or II7_RS11990 or II7_RS03840 or II7_RS12150 or II7_RS25160 or II7_RS16670 or II7_RS07675 or II7_RS11225 or II7_RS25145 or II7_RS07120 or II7_RS25140 or II7_RS28570 or II7_RS17750 or II7_RS15090 or II7_RS03850)

18. L-alanyl-L-glutamate transport via ABC system
   L-alanyl-L-glutamate [extracellular space] + ATP [cytosol] + H2O [cytosol] → ADP [cytosol] + L-alanyl-L-glutamate [cytosol] + H+ [cytosol] + phosphate [cytosol]
   Genes: (II7_RS25165 or II7_RS15100) or (II7_RS10170 or II7_RS09605 or II7_RS16935 or II7_RS28585 or II7_RS15505 or II7_RS25175 or II7_RS15110) or (II7_RS25170 or II7_RS28590 or II7_RS15105 or II7_RS17730) or (II7_RS11225 or II7_RS25145 or II7_RS07120 or II7_RS03840 or II7_RS16670 or II7_RS25160 or II7_RS12150 or II7_RS07675 or II7_RS11990 or II7_RS03845 or II7_RS15120 or II7_RS28575 or II7_RS03850 or II7_RS17750 or II7_RS15090 or II7_RS28570 or II7_RS25140)

19. L-alanylglycine transport via ABC system
   L-alanylglycine [extracellular space] + ATP [cytosol] + H2O [cytosol] → ADP [cytosol] + L-alanylglycine [cytosol] + H+ [cytosol] + phosphate [cytosol]
   Genes: (II7_RS15100 or II7_RS25165) or (II7_RS15505 or II7_RS25175 or II7_RS15110 or II7_RS28585 or II7_RS16935 or II7_RS09605 or II7_RS10170) or (II7_RS25170 or II7_RS28590 or II7_RS15105 or II7_RS17730) or (II7_RS07675 or II7_RS25160 or II7_RS16670 or II7_RS12150 or II7_RS03840 or II7_RS07120 or II7_RS25145 or II7_RS11225 or II7_RS11990 or II7_RS28575 or II7_RS15120 or II7_RS03845 or II7_RS17750 or II7_RS15090 or II7_RS03850 or II7_RS25140 or II7_RS28570)

20. L-alanyl-L-histidine transport via ABC system
   L-alanyl-L-histidine [extracellular space] + ATP [cytosol] + H2O [cytosol] → ADP [cytosol] + L-alanyl-L-histidine [cytosol] + H+ [cytosol] + phosphate [cytosol]
   Genes: (II7_RS15100 or II7_RS25165) or (II7_RS15110 or II7_RS25175 or II7_RS15505 or II7_RS28585 or II7_RS16935 or II7_RS09605 or II7_RS10170) or (II7_RS17730 or II7_RS28590 or II7_RS25170 or II7_RS15105) or (II7_RS17750 or II7_RS15090 or II7_RS03850 or II7_RS25140 or II7_RS28570 or II7_RS03840 or II7_RS25160 or II7_RS07675 or II7_RS16670 or II7_RS12150 or II7_RS11225 or II7_RS07120 or II7_RS25145 or II7_RS11990 or II7_RS03845 or II7_RS28575 or II7_RS15120)

21. L-alanyl-L-leucine transport via ABC system
   L-alanyl-L-leucine [extracellular space] + ATP [cytosol] + H2O [cytosol] → ADP [cytosol] + L-alanyl-L-leucine [cytosol] + H+ [cytosol] + phosphate [cytosol]
   Genes: (II7_RS15100 or II7_RS25165) or (II7_RS09605 or II7_RS10170 or II7_RS16935 or II7_RS28585 or II7_RS15110 or II7_RS25175 or II7_RS15505) or (II7_RS17730 or II7_RS25170 or II7_RS28590 or II7_RS15105) or (II7_RS11990 or II7_RS25145 or II7_RS07120 or II7_RS11225 or II7_RS12150 or II7_RS25160 or II7_RS16670 or II7_RS07675 or II7_RS03840 or II7_RS15120 or II7_RS28575 or II7_RS03845 or II7_RS03850 or II7_RS17750 or II7_RS15090 or II7_RS28570 or II7_RS25140)

22. Transport of Alanine via Pat4
   L-alanine [extracellular space] ⇌ L-alanine [cytosol]
   Genes: 1053221.3.3539.peg

23. L-alanyl-L-threonine transport via ABC system
   L-alanyl-L-threonine [extracellular space] + ATP [cytosol] + H2O [cytosol] → ADP [cytosol] + L-alanyl-L-threonine [cytosol] + H+ [cytosol] + phosphate [cytosol]
   Genes: (II7_RS15100 or II7_RS25165) or (II7_RS16935 or II7_RS09605 or II7_RS10170 or II7_RS25175 or II7_RS15110 or II7_RS15505 or II7_RS28585) or (II7_RS17730 or II7_RS28590 or II7_RS25170 or II7_RS15105) or (II7_RS03850 or II7_RS17750 or II7_RS15090 or II7_RS28570 or II7_RS25140 or II7_RS11990 or II7_RS07120 or II7_RS25145 or II7_RS11225 or II7_RS12150 or II7_RS25160 or II7_RS16670 or II7_RS07675 or II7_RS03840 or II7_RS28575 or II7_RS15120 or II7_RS03845)

24. Alanine-Sodium Symporter
   L-alanine [extracellular space] + Sodium [extracellular space] → L-alanine [cytosol] + Sodium [cytosol]
   Genes: II7_RS24345 or II7_RS24285 or II7_RS24340 or II7_RS07755 or II7_RS17840

25. arbutin transport via PEP:Pyr PTS
   Arbutin [extracellular space] + Phosphoenolpyruvate [cytosol] → Arbutin 6-phosphate [cytosol] + Pyruvate [cytosol]
   Genes: II7_RS01080 and unknown genes

26. L-arabinose transport via ABC system, EC 3.6.3.17
   L-arabinose [extracellular space] + ATP [cytosol] + H2O [cytosol] → ADP [cytosol] + L-arabinose [cytosol] + H+ [cytosol] + phosphate [cytosol]
   Genes: II7_RS11440

27. L-arginine transport via ABC system, EC 3.6.3.21
   L-arginine [extracellular space] + ATP [cytosol] + H2O [cytosol] → ADP [cytosol] + L-arginine [cytosol] + H+ [cytosol] + phosphate [cytosol]
   Genes: 1053221.3.106_28.peg or 1053221.3.107.peg

28. L arginine transport in via proton symport
   L-arginine [extracellular space] + H+ [extracellular space] → L-arginine [cytosol] + H+ [cytosol]
   Genes: II7_RS17515 or II7_RS17510 or II7_RS23410 or II7_RS06645 or II7_RS17815

29. arsenobetaine transport in via ABC system
   Arsenobetaine [extracellular space] + ATP [cytosol] + H2O [cytosol] → ADP [cytosol] + Arsenobetaine [cytosol] + H+ [cytosol] + phosphate [cytosol]
   Genes: (II7_RS07965 or II7_RS10115) and (II7_RS10115 or II7_RS07975) and (II7_RS07970 or II7_RS10120)

30. arsenobetaine transport in via proton symport
   Arsenobetaine [extracellular space] + H+ [extracellular space] ⇌ Arsenobetaine [cytosol] + H+ [cytosol]
   Genes: II7_RS18235 or II7_RS28810

31. L-asparagine reversible transport via proton symport
   L-asparagine [extracellular space] + H+ [extracellular space] ⇌ L-asparagine [cytosol] + H+ [cytosol]

32. arsenite transport via diffusion
   arsenite [extracellular space] ⇌ arsenite [cytosol]
   Genes: II7_RS04390 or II7_RS25520 or II7_RS27605

33. Arsenate transport via permease
   arsenate [extracellular space] ⇌ arsenate [cytosol]
   Genes: II7_RS25520 or II7_RS04390 or II7_RS27605

34. Aspartate transport via proton symport (2 H) irreversible
   L-aspartate [extracellular space] + 2 H+ [extracellular space] → L-aspartate [cytosol] + 2 H+ [cytosol]
   Genes: II7_RS03835

35. L-aspartate reversible transport via proton symport
   L-aspartate [extracellular space] + H+ [extracellular space] ⇌ L-aspartate [cytosol] + H+ [cytosol]
   Genes: II7_RS12310 or II7_RS13880

36. Transport of (R)-3-hydroxybutanoate [extraorganism-cytosol](passive)
   (R)-3-hydroxybutyrate [extracellular space] ⇌ (R)-3-hydroxybutyrate [cytosol]
   Genes: II7_RS10390

37. R R butanediol transport inout via diffusion reversible
   R R 2 3 Butanediol [cytosol] ⇌ R R 2 3 Butanediol [extracellular space]

38. Biotin transport via ABC system
   ATP [cytosol] + Biotin [extracellular space] + H2O [cytosol] → ADP [cytosol] + Biotin [cytosol] + H+ [cytosol] + phosphate [cytosol]
   Genes: 1053221.3.5092_16.peg or 1053221.3.718_16.peg

39. butanesulfonate transport via ABC system
   ATP [cytosol] + butanesulfonate [extracellular space] + H2O [cytosol] → ADP [cytosol] + butanesulfonate [cytosol] + H+ [cytosol] + phosphate [cytosol]
   Genes: II7_RS06950 and II7_RS06955 and II7_RS06960

40. Butyrate Transport via Proton Symport, Reversible
   Butyrate [extracellular space] + H+ [extracellular space] ⇌ Butyrate [cytosol] + H+ [cytosol]
   Genes: II7_RS05220

41. Benzamide transport via proton symport
   Benzamide [extracellular space] + H+ [extracellular space] ⇌ Benzamide [cytosol] + H+ [cytosol]

42. beta-glucuronidase reaction product export Benzoate
   benzoate [cytosol] → benzoate [extracellular space]

43. Calcium transport via proton antiport, irreversible
   calcium(2+) [extracellular space] + H+ [cytosol] → calcium(2+) [cytosol] + H+ [extracellular space]
   Genes: II7_RS23470 or WP_000482144.1

44. cadmium transport out via ABC system, EC 3.6.3.3, 3.6.3.46
   ATP [cytosol] + Cadmium [cytosol] + H2O [cytosol] → ADP [cytosol] + Cadmium [extracellular space] + H+ [cytosol] + phosphate [cytosol]
   Genes: II7_RS23520 or II7_RS03005

45. cadmium transport out via antiport, reversible
   Cadmium [cytosol] + H+ [extracellular space] + potassium [extracellular space] ⇌ Cadmium [extracellular space] + H+ [cytosol] + potassium [cytosol]
   Genes: II7_RS12465

46. potassium transport via uniport reversible (facilitated diffusion)
   potassium [extracellular space] ⇌ potassium [cytosol]

47. potassium proton antiporter irreversible
   H+ [extracellular space] + potassium [cytosol] → H+ [cytosol] + potassium [extracellular space]
   Genes: II7_RS14505 or II7_RS01465

48. H+/K+ Gastric/Non-Gastric P-ATPase And ABC ATPase, EC 3.6.3.10, 3.6.3.12
   ATP [cytosol] + H2O [cytosol] + potassium [extracellular space] → ADP [cytosol] + H+ [extracellular space] + potassium [cytosol] + phosphate [cytosol]
   Genes: II7_RS17280 or II7_RS17285 or II7_RS17275

49. Zinc transport out via antiport
   H+ [extracellular space] + potassium [extracellular space] + Zinc [cytosol] ⇌ H+ [cytosol] + potassium [cytosol] + Zinc [extracellular space]
   Genes: II7_RS12465

50. zinc transport via ABC system, EC 3.6.3.5
   ATP [cytosol] + H2O [cytosol] + Zinc [extracellular space] → ADP [cytosol] + H+ [cytosol] + phosphate [cytosol] + Zinc [cytosol]
   Genes: II7_RS18945 and II7_RS11255 and II7_RS18950

51. cellobiose transport via PEPPyr PTS
   cellobiose [extracellular space] + Phosphoenolpyruvate [cytosol] → 6-Phospho-beta-D-glucosyl-(1,4)-D-glucose [cytosol] + Pyruvate [cytosol]
   Genes: ((II7_RS16990 or II7_RS28675 or II7_RS27535) and (II7_RS27530 or II7_RS17000 or II7_RS28670)) or (II7_RS28680 or II7_RS27540 or II7_RS16995)

52. L-cysteinylglycine transport via ABC system
   ATP [cytosol] + L-cysteinylglycine [extracellular space] + H2O [cytosol] → ADP [cytosol] + L-cysteinylglycine [cytosol] + H+ [cytosol] + phosphate [cytosol]
   Genes: (II7_RS15100 or II7_RS25165) or (II7_RS25175 or II7_RS15505 or II7_RS15110 or II7_RS28585 or II7_RS16935 or II7_RS10170 or II7_RS09605) or (II7_RS17730 or II7_RS15105 or II7_RS25170 or II7_RS28590) or (II7_RS03850 or II7_RS15090 or II7_RS17750 or II7_RS28570 or II7_RS25140 or II7_RS11990 or II7_RS25145 or II7_RS07120 or II7_RS11225 or II7_RS25160 or II7_RS16670 or II7_RS12150 or II7_RS07675 or II7_RS03840 or II7_RS28575 or II7_RS15120 or II7_RS03845)

53. choline transport via proton symport, reversible
   Choline [extracellular space] + H+ [extracellular space] ⇌ Choline [cytosol] + H+ [cytosol]
   Genes: II7_RS23100

54. citrate transport in via proton symport
   Citrate [extracellular space] + H+ [extracellular space] → Citrate [cytosol] + H+ [cytosol]

55. CO2 Transporter via Diffusion
   CO2 [extracellular space] ⇌ CO2 [cytosol]

56. cobalt transport in/out via permease (no H+)
   Co2+ [cytosol] ⇌ Co2+ [extracellular space]
   Genes: II7_RS00880 or II7_RS11180 or WP_001998197.1 or II7_RS05940

57. Crotono-betaine ABC transport
   ATP [cytosol] + crotonobetaine [extracellular space] + H2O [cytosol] → ADP [cytosol] + crotonobetaine [cytosol] + H+ [cytosol] + phosphate [cytosol]
   Genes: (II7_RS10115 or II7_RS07975) and (II7_RS07970 or II7_RS10120) and (II7_RS10115 or II7_RS07965)

58. L-cysteine transport via ABC system, EC 3.6.3.21
   ATP [cytosol] + L-cysteine [extracellular space] + H2O [cytosol] → ADP [cytosol] + L-cysteine [cytosol] + H+ [cytosol] + phosphate [cytosol]
   Genes: 1053221.3.825_19.peg

59. Cytidine Transport in via Proton Symport, Reversible
   Cytidine [extracellular space] + H+ [extracellular space] ⇌ Cytidine [cytosol] + H+ [cytosol]
   Genes: II7_RS27650

60. deoxyadenosine transport in via proton symport reversible
   2-deoxyadenosine [extracellular space] + H+ [extracellular space] ⇌ 2-deoxyadenosine [cytosol] + H+ [cytosol]
   Genes: II7_RS27650 and unknown gene

61. D-Alanine Transport via Proton Symport
   D-alanine [extracellular space] + H+ [extracellular space] ⇌ D-alanine [cytosol] + H+ [cytosol]
   Genes: II7_RS17570 or (II7_RS17570 and unknown gene)

62. deoxycytidine transport in via proton symport reversible
   Deoxycytidine [extracellular space] + H+ [extracellular space] ⇌ Deoxycytidine [cytosol] + H+ [cytosol]
   Genes: II7_RS27650

63. Dextrin uptake via ABC transporter
   ATP [cytosol] + Dextrin [extracellular space] + H2O [cytosol] → ADP [cytosol] + Dextrin [cytosol] + H+ [cytosol] + phosphate [cytosol]

64. Gemcitabine (2,2-difluorodeoxycytidine) Purine nucleoside ABC transporter
   ATP [cytosol] + Gemcitabine [extracellular space] + H2O [cytosol] → ADP [cytosol] + Gemcitabine [cytosol] + H+ [cytosol] + phosphate [cytosol]

65. 2,2-Difluorodeoxyuridine export
   2,2-Difluorodeoxyuridine [cytosol] → 2,2-Difluorodeoxyuridine [extracellular space]

66. deoxyguanosine transport in via proton symport
   Deoxyguanosine [extracellular space] + H+ [extracellular space] → Deoxyguanosine [cytosol] + H+ [cytosol]
   Genes: II7_RS27650

67. deoxyinosine transport in via proton symport
   Deoxyinosine [extracellular space] + H+ [extracellular space] → Deoxyinosine [cytosol] + H+ [cytosol]
   Genes: II7_RS27650

68. Deoxyribose transport via ABC system
   ATP [cytosol] + 2-deoxy-D-ribose [extracellular space] + H2O [cytosol] → ADP [cytosol] + 2-deoxy-D-ribose [cytosol] + H+ [cytosol] + phosphate [cytosol]
   Genes: II7_RS17685 and II7_RS17700 and (II7_RS17225 or II7_RS05780 or II7_RS17690) and (II7_RS17220 or II7_RS17695 or II7_RS05775)

69. d_Serine transport via proton symport
   H+ [extracellular space] + D-serine [extracellular space] ⇌ H+ [cytosol] + D-serine [cytosol]
   Genes: II7_RS17570

70. deoxyuridine transport in via proton symport
   Deoxyuridine [extracellular space] + H+ [extracellular space] → Deoxyuridine [cytosol] + H+ [cytosol]
   Genes: II7_RS27650

71. D-Lactate Transport via Proton Symport
   H+ [extracellular space] + D-lactate [extracellular space] ⇌ H+ [cytosol] + D-lactate [cytosol]

72. ethanesulfonate transport via ABC system
   ATP [cytosol] + ethanesulfonate [extracellular space] + H2O [cytosol] → ADP [cytosol] + ethanesulfonate [cytosol] + H+ [cytosol] + phosphate [cytosol]
   Genes: II7_RS06955 and II7_RS06950 and II7_RS06960

73. ethanol reversible transport via proton symport
   Ethanol [extracellular space] + H+ [extracellular space] ⇌ Ethanol [cytosol] + H+ [cytosol]

74. 5-fluorocytosine transport via Faciliated Diffusion
   5-Fluorocytosine [extracellular space] ⇌ 5-Fluorocytosine [cytosol]

75. iron (II) transport via ABC system
   ATP [cytosol] + Fe2+ [extracellular space] + H2O [cytosol] → ADP [cytosol] + Fe2+ [cytosol] + H+ [cytosol] + phosphate [cytosol]
   Genes: II7_RS17460 or II7_RS17465 or II7_RS21535

76. iron (III) transport via ABC system, EC 3.6.3.30
   ATP [cytosol] + Fe3+ [extracellular space] + H2O [cytosol] → ADP [cytosol] + Fe3+ [cytosol] + H+ [cytosol] + phosphate [cytosol]

77. Ferrichrome transport via ABC module
   ATP [cytosol] + Ferrichrome [extracellular space] + H2O [cytosol] → ADP [cytosol] + Ferrichrome [cytosol] + H+ [cytosol] + phosphate [cytosol]
   Genes: (II7_RS04370 or II7_RS22795 or II7_RS23915) and unknown genes

78. iron (III) dicitrate transport via ABC system
   ATP [cytosol] + 2 Citrate [extracellular space] + Fe3+ [extracellular space] + H2O [cytosol] → ADP [cytosol] + 2 Citrate [cytosol] + Fe3+ [cytosol] + H+ [cytosol] + phosphate [cytosol]
   Genes: II7_RS10230 or II7_RS04375

79. Folate Transport by ABCa11
   ATP [cytosol] + Folate [cytosol] + H2O [cytosol] → ADP [cytosol] + Folate [extracellular space] + H+ [cytosol] + phosphate [cytosol]
   Genes: 1053221.3.5797_27.peg or 1053221.3.5798_27.peg or 1053221.3.5799_26.peg

80. formate transport in via proton symport
   Formate [extracellular space] + H+ [extracellular space] ⇌ Formate [cytosol] + H+ [cytosol]
   Genes: II7_RS03015 or II7_RS03930

81. D-fructose transport via PEP:Pyr PTS
   D-Fructose [extracellular space] + Phosphoenolpyruvate [cytosol] → D-Fructose 1-phosphate [cytosol] + Pyruvate [cytosol]
   Genes: II7_RS03070 and II7_RS03070 and unknown gene and II7_RS03070 and II7_RS01080

82. Transport of D-Fructose via Uniport
   D-Fructose [extracellular space] ⇌ D-Fructose [cytosol]

83. Fumarate transport via proton symport (2 H)
   Fumarate [extracellular space] + 2 H+ [extracellular space] → Fumarate [cytosol] + 2 H+ [cytosol]
   Genes: II7_RS03835

84. Galactitol transport via PEP:Pyr PTS
   galactitol [extracellular space] + Phosphoenolpyruvate [cytosol] → Galactitol 1-phosphate [cytosol] + Pyruvate [cytosol]
   Genes: II7_RS01080 and unknown genes

85. D-glucosamine transport via PEP:Pyr PTS
   D-Glucosamine [extracellular space] + Phosphoenolpyruvate [cytosol] → D-Glucosamine 6-phosphate [cytosol] + Pyruvate [cytosol]
   Genes: unknown gene and II7_RS01080

86. gbbtn[c] ABC transport
   ATP [cytosol] + gamma-butyrobetaine [extracellular space] + H2O [cytosol] → ADP [cytosol] + gamma-butyrobetaine [cytosol] + H+ [cytosol] + phosphate [cytosol]
   Genes: (II7_RS10115 or II7_RS07965) and (II7_RS10120 or II7_RS07970) and (II7_RS07975 or II7_RS10115)

87. Glycoaldehydye reversible transport
   glycolaldehyde [extracellular space] ⇌ glycolaldehyde [cytosol]

88. D-gluconate transport via proton symport, reversible
   D-gluconate [extracellular space] + H+ [extracellular space] ⇌ D-gluconate [cytosol] + H+ [cytosol]
   Genes: II7_RS25280

89. D-glucose transport via ABC system, EC 3.6.3.17
   ATP [cytosol] + D-glucose [extracellular space] + H2O [cytosol] → ADP [cytosol] + D-glucose [cytosol] + H+ [cytosol] + phosphate [cytosol]
   Genes: II7_RS11440

90. D-glucose transport via PEP:Pyr PTS
   D-glucose [extracellular space] + Phosphoenolpyruvate [cytosol] → D-Glucose 6-phosphate [cytosol] + Pyruvate [cytosol]
   Genes: (unknown gene and II7_RS25940 and unknown genes and II7_RS01080 and II7_RS25940) or (II7_RS23780 and II7_RS23780)

91. Transport of L-Glutamine  via Sodium Symport, Reversible
   L-glutamine [extracellular space] + Sodium [extracellular space] → L-glutamine [cytosol] + Sodium [cytosol]
   Genes: II7_RS05985

92. L-glutamate transport via proton symport, reversible
   L-glutamate [extracellular space] + H+ [extracellular space] ⇌ L-glutamate [cytosol] + H+ [cytosol]
   Genes: II7_RS14105 or (II7_RS13880 or II7_RS12310)

93. Glycyl-L-asparagine transport via ABC system
   ATP [cytosol] + Glycyl-L-asparagine [extracellular space] + H2O [cytosol] → ADP [cytosol] + Glycyl-L-asparagine [cytosol] + H+ [cytosol] + phosphate [cytosol]
   Genes: (II7_RS25165 or II7_RS15100) or (II7_RS16935 or II7_RS10170 or II7_RS09605 or II7_RS25175 or II7_RS15110 or II7_RS15505 or II7_RS28585) or (II7_RS17730 or II7_RS15105 or II7_RS28590 or II7_RS25170) or (II7_RS03850 or II7_RS17750 or II7_RS15090 or II7_RS28570 or II7_RS25140 or II7_RS11990 or II7_RS11225 or II7_RS25145 or II7_RS07120 or II7_RS03840 or II7_RS25160 or II7_RS07675 or II7_RS16670 or II7_RS12150 or II7_RS03845 or II7_RS15120 or II7_RS28575)

94. Glycyl-L-aspartate transport via ABC system
   ATP [cytosol] + Glycyl-L-aspartate [extracellular space] + H2O [cytosol] → ADP [cytosol] + Glycyl-L-aspartate [cytosol] + H+ [cytosol] + phosphate [cytosol]
   Genes: (II7_RS25165 or II7_RS15100) or (II7_RS16935 or II7_RS10170 or II7_RS09605 or II7_RS25175 or II7_RS15110 or II7_RS15505 or II7_RS28585) or (II7_RS15105 or II7_RS28590 or II7_RS25170 or II7_RS17730) or (II7_RS25140 or II7_RS28570 or II7_RS17750 or II7_RS15090 or II7_RS03850 or II7_RS03845 or II7_RS28575 or II7_RS15120 or II7_RS11990 or II7_RS03840 or II7_RS07675 or II7_RS25160 or II7_RS16670 or II7_RS12150 or II7_RS11225 or II7_RS25145 or II7_RS07120)

95. Glycine betaine transport via ABC system
   ATP [cytosol] + glycine betaine [extracellular space] + H2O [cytosol] → ADP [cytosol] + glycine betaine [cytosol] + H+ [cytosol] + phosphate [cytosol]
   Genes: ((II7_RS10115 or II7_RS07965) and (II7_RS07970 or II7_RS10120) and (II7_RS10115 or II7_RS07975)) or (II7_RS07970 or II7_RS10120)

96. Glycine betaine transport via proton symport, reversible
   glycine betaine [extracellular space] + H+ [extracellular space] ⇌ glycine betaine [cytosol] + H+ [cytosol]
   Genes: II7_RS28810 or II7_RS18235

97. sn-Glycerol 3-phosphate transport via ABC system, EC 3.6.3.20
   ATP [cytosol] + Glycerol 3-phosphate [extracellular space] + H2O [cytosol] → ADP [cytosol] + Glycerol 3-phosphate [cytosol] + H+ [cytosol] + phosphate [cytosol]
   Genes: II7_RS18170 or II7_RS18155 or II7_RS18160 or II7_RS18165

98. glycerol-3-phosphate transport in via proton symport irreversible
   Glycerol 3-phosphate [extracellular space] + H+ [extracellular space] → Glycerol 3-phosphate [cytosol] + H+ [cytosol]
   Genes: II7_RS17725 or WP_000466372.1

99. Gly-Cys ABC transporter
   ATP [cytosol] + Gly-Cys [extracellular space] + H2O [cytosol] → ADP [cytosol] + Gly-Cys [cytosol] + H+ [cytosol] + phosphate [cytosol]
   Genes: (II7_RS25165 or II7_RS15100) or (II7_RS10170 or II7_RS09605 or II7_RS16935 or II7_RS28585 or II7_RS25175 or II7_RS15110 or II7_RS15505) or (II7_RS17730 or II7_RS15105 or II7_RS25170 or II7_RS28590) or (II7_RS28570 or II7_RS25140 or II7_RS03850 or II7_RS15090 or II7_RS17750 or II7_RS03845 or II7_RS28575 or II7_RS15120 or II7_RS11225 or II7_RS25145 or II7_RS07120 or II7_RS03840 or II7_RS25160 or II7_RS16670 or II7_RS07675 or II7_RS12150 or II7_RS11990)

100. Glycerol Transport via Channel
   Glycerol [cytosol] ⇌ Glycerol [extracellular space]
   Genes: II7_RS15845

101. Glycyl-L-glutamine transport via ABC system
   ATP [cytosol] + Glycyl-L-glutamine [extracellular space] + H2O [cytosol] → ADP [cytosol] + Glycyl-L-glutamine [cytosol] + H+ [cytosol] + phosphate [cytosol]
   Genes: (II7_RS25165 or II7_RS15100) or (II7_RS09605 or II7_RS10170 or II7_RS16935 or II7_RS28585 or II7_RS25175 or II7_RS15505 or II7_RS15110) or (II7_RS17730 or II7_RS28590 or II7_RS25170 or II7_RS15105) or (II7_RS03845 or II7_RS28575 or II7_RS15120 or II7_RS11990 or II7_RS03840 or II7_RS07675 or II7_RS25160 or II7_RS16670 or II7_RS12150 or II7_RS11225 or II7_RS25145 or II7_RS07120 or II7_RS25140 or II7_RS28570 or II7_RS17750 or II7_RS15090 or II7_RS03850)